1408268.58 (emmamglass/Bacterial_Pathogens_GENRE_Database): Phenylalanine metabolism
Organism: Corynebacterium ulcerans FRC58
6 reactions and 14 genes.
The model file names no subsystems; reactions are grouped by the subsystem or pathway that their identifiers have in BiGG, VMH, KEGG or MetaCyc, so a group may be only a fragment of its pathway.
Gene identifiers with a prefix, such as rhf:EUB48_11075, appear to be sequence matches in KEGG and can belong to other species.

- Hippurate + H2O <-> Benzoate + Glycine in the cytosol. N-Benzoylglycine amidohydrolase (EC 3.5.1.32), encoded by rhf:EUB48_11075.
- Caffeoyl-CoA + S-Adenosyl-L-methionine <-> Feruloyl-CoA + S-Adenosyl-homocysteine + H+ in the cytosol. Caffeoyl-CoA O-methyltransferase (EC 2.1.1.104), encoded by mhd:Marky_1547.
- L-Glutamate + Phenylpyruvate <-> 2-Oxoglutarate + L-Phenylalanine in the cytosol. Phenylalanine Transaminase (EC 2.6.1.1, 2.6.1.5, 2.6.1.57), encoded by cuq:Cul210931_1550 or cuq:Cul210931_0166 or cul:CULC22_01479.
- 2-Phenylacetamide + H2O + H+ <-> NH3 + PACT in the cytosol. 2-phenylacetamide amidohydrolase (EC 3.5.1.4), encoded by vei:Veis_0353 or lagg:B0E33_10030 or cmd:B841_12100.
- PACT + ATP + CoA -> Phenylacetyl-CoA + PPi + AMP + 2 H+ in the cytosol. Phenylacetate-Coa Ligase (EC 6.2.1.30), encoded by dalk:DSCA_28400 or dwd:DSCW_47150 or dba:Dbac_1405.
- (3S)-3-Hydroxyadipyl-CoA <-> 5-Carboxy-2-pentenoyl-CoA + H2O in the cytosol. 2,3-Dehydroadipyl-Coa Hydratase (EC 4.2.1.17), encoded by cuq:Cul210931_0734 or dex:HWD60_13890 or cun:Cul210932_0688.